A KEGG organism pathway
Organism: Cedecea neteri ND14a (Prokaryotes > Bacteria > Enterobacteria > Cedecea)
The steps and any description are KEGG's general ones. This genome's genes are matched to them by orthology.

Genes:
- LH86_17975: DNA polymerase III subunit theta [K02345; EC 2.7.7.7]
- LH86_09560: DNA polymerase III subunit epsilon [K02342; EC 2.7.7.7]
- dnaE (LH86_09400): DNA polymerase III subunit alpha [K02337; EC 2.7.7.7]
- LH86_21285: DNA polymerase III subunits gamma and tau [K02343; EC 2.7.7.7]
- LH86_13050: DNA polymerase III subunit delta' [K02341; EC 2.7.7.7]
- holA (LH86_10845): DNA polymerase III subunit delta [K02340; EC 2.7.7.7]
- LH86_08515: DNA polymerase III subunit psi [K02344; EC 2.7.7.7]
- LH86_02510: DNA polymerase III subunit chi [K02339; EC 2.7.7.7]
- LH86_04635: DNA polymerase III subunit beta [K02338; EC 2.7.7.7]
- LH86_06670: DNA helicase [K02314; EC 5.6.2.3]
- dnaG (LH86_08345): DNA primase [K02316; EC 2.7.7.101]
- LH86_06700: single-stranded DNA-binding protein [K03111]
- LH86_09555: ribonuclease H [K03469; EC 3.1.26.4]
- rnhB (LH86_09395): ribonuclease HII [K03470; EC 3.1.26.4]
- LH86_05330: DNA polymerase I [K02335; EC 2.7.7.7]
- ligB (LH86_05435): NAD-dependent DNA ligase LigB [K01972; EC 6.5.1.2]
- ligA (LH86_20810): NAD-dependent DNA ligase LigA [K01972; EC 6.5.1.2]

The pathway described above: DNA replication - Cedecea neteri ND14a
KEGG pathway cen03030
Class: Genetic Information Processing > Replication and repair

A complex network of interacting proteins and enzymes is required for DNA replication. Generally, DNA replication follows a multistep enzymatic pathway. At the DNA replication fork, a DNA helicase (DnaB or MCM complex) precedes the DNA synthetic machinery and unwinds the duplex parental DNA in cooperation with the SSB or RPA. On the leading strand, replication occurs continuously in a 5 to 3 direction, whereas on the lagging strand, DNA replication occurs discontinuously by synthesis and joining of short Okazaki fragments. In prokaryotes, the leading strand replication apparatus consists of a DNA polymerase (pol III core), a sliding clamp (beta), and a clamp loader (gamma delta complex). The DNA primase (DnaG) is needed to form RNA primers. Normally, during replication of the lagging-strand DNA template, an RNA primer is removed either by an RNase H or by the 5 to 3 exonuclease activity of DNA pol I, and the DNA ligase joins the Okazaki fragments. In eukaryotes, three DNA polymerases (alpha, delta, and epsilon) have been identified. DNA primase forms a permanent complex with DNA polymerase alpha. PCNA and RFC function as a clamp and a clamp loader. FEN 1 and RNase H1 remove the RNA from the Okazaki fragments and DNA ligase I joins the DNA.
